2-methylpropene degradation in an organism or community that the file does not name
Subsystem of GCA_900447045.1 (dienerlab/2026_strain_course), a genome-scale metabolic model of an organism or community that the file does not name. It holds 39 reactions and 2 genes.

1. Succinyl-CoA:acetyl-CoA C-acyltransferase (rxn00598_c0), EC 2.3.1.16, 2.3.1.9
   CoA + 3-Oxoadipyl-CoA → Acetyl-CoA + Succinyl-CoA  (cytosol)
   Genes: UAWH01000005_1_239

2. Acetyl-CoA:acetyl-CoA C-acetyltransferase (rxn00178_c0), EC 2.3.1.16, 2.3.1.9
   2 Acetyl-CoA ⇌ CoA + Acetoacetyl-CoA  (cytosol)
   Genes: UAWH01000005_1_239

3. (S)-3-Hydroxybutanoyl-CoA:NAD+ oxidoreductase (rxn01451_c0), EC 1.1.1.35
   NAD + (S)-3-Hydroxybutyryl-CoA ⇌ H+ + NADH + Acetoacetyl-CoA  (cytosol)
   Genes: UAWH01000014_1_138

4. acetyl-CoA:propanoyl-CoA 2-C-acetyltransferase (rxn00676_c0), EC 2.3.1.16, 2.3.1.9
   Acetyl-CoA + Propionyl-CoA ⇌ CoA + 2-Methylacetoacetyl-CoA  (cytosol)
   Genes: UAWH01000005_1_239

5. butanoyl-CoA:acetyl-CoA C-butanoyltransferase (rxn00874_c0), EC 2.3.1.16, 2.3.1.9
   Acetyl-CoA + Butyryl-CoA ⇌ CoA + 3-Oxohexanoyl-CoA  (cytosol)
   Genes: UAWH01000005_1_239

6. (S)-Hydroxyhexanoyl-CoA:NAD+ oxidoreductase (rxn03249_c0), EC 1.1.1.35
   NAD + (S)-Hydroxyhexanoyl-CoA ⇌ H+ + NADH + 3-Oxohexanoyl-CoA  (cytosol)
   Genes: UAWH01000014_1_138

7. Octanoyl-CoA:acetyl-CoA C-acyltransferase (rxn02680_c0), EC 2.3.1.16, 2.3.1.9
   Acetyl-CoA + Octanoyl-CoA ⇌ CoA + 3-Oxodecanoyl-CoA  (cytosol)
   Genes: UAWH01000005_1_239

8. (S)-Hydroxydecanoyl-CoA:NAD+ oxidoreductase (rxn03244_c0), EC 1.1.1.35
   NAD + (S)-Hydroxydecanoyl-CoA ⇌ H+ + NADH + 3-Oxodecanoyl-CoA  (cytosol)
   Genes: UAWH01000014_1_138

9. myristoyl-CoA:acetylCoA C-myristoyltransferase (rxn02804_c0), EC 2.3.1.16, 2.3.1.9
   Acetyl-CoA + Myristoyl-CoA ⇌ CoA + 3-Oxopalmitoyl-CoA  (cytosol)
   Genes: UAWH01000005_1_239

10. (S)-3-Hydroxyhexadecanoyl-CoA:NAD+ oxidoreductase (rxn03239_c0), EC 1.1.1.35
   NAD + (S)-3-Hydroxyhexadecanoyl-CoA ⇌ H+ + NADH + 3-Oxopalmitoyl-CoA  (cytosol)
   Genes: UAWH01000014_1_138

11. Decanoyl-CoA:acetyl-CoA C-acyltransferase (rxn03243_c0), EC 2.3.1.16, 2.3.1.9
   Acetyl-CoA + Decanoyl-CoA ⇌ CoA + 3-Oxododecanoyl-CoA  (cytosol)
   Genes: UAWH01000005_1_239

12. (S)-3-Hydroxydodecanoyl-CoA:NAD+ oxidoreductase (rxn03242_c0), EC 1.1.1.35
   NAD + (S)-3-Hydroxydodecanoyl-CoA ⇌ H+ + NADH + 3-Oxododecanoyl-CoA  (cytosol)
   Genes: UAWH01000014_1_138

13. Hexanoyl-CoA:acetyl-CoA C-acyltransferase (rxn03248_c0), EC 2.3.1.16, 2.3.1.9
   Acetyl-CoA + Hexanoyl-CoA ⇌ CoA + 3-Oxooctanoyl-CoA  (cytosol)
   Genes: UAWH01000005_1_239

14. (S)-Hydroxyoctanoyl-CoA:NAD+ oxidoreductase (rxn03246_c0), EC 1.1.1.35
   NAD + (S)-Hydroxyoctanoyl-CoA ⇌ H+ + NADH + 3-Oxooctanoyl-CoA  (cytosol)
   Genes: UAWH01000014_1_138

15. rxn03796 (rxn03796_c0), EC 2.3.1.16, 2.3.1.9
   CoA + Benzoyl acetyl-CoA ⇌ H+ + Acetyl-CoA + Benzoyl-CoA  (cytosol)
   Genes: UAWH01000005_1_239

16. Acyl-CoA:acetyl-CoA C-acyltransferase (rxn05831_c0), EC 2.3.1.16, 2.3.1.9
   Acetyl-CoA + Acyl-CoA ⇌ CoA + 3-Oxoacyl-CoA  (cytosol)
   Genes: UAWH01000005_1_239

17. (3S)-3-Hydroxyacyl-CoA:NAD+ oxidoreductase (rxn06037_c0), EC 1.1.1.35
   NAD + (S)-3-Hydroxyacyl-CoA ⇌ H+ + NADH + 3-Oxoacyl-CoA  (cytosol)
   Genes: UAWH01000014_1_138

18. Lauroyl-CoA:acetyl-CoA C-acyltransferase (rxn06510_c0), EC 2.3.1.16, 2.3.1.9
   Acetyl-CoA + Lauroyl-CoA ⇌ CoA + 3-Oxotetradecanoyl-CoA  (cytosol)
   Genes: UAWH01000005_1_239

19. (S)-3-Hydroxytetradecanoyl-CoA:NAD+ oxidoreductase (rxn06777_c0), EC 1.1.1.35
   H+ + NADH + 3-Oxotetradecanoyl-CoA → NAD + (S)-3-Hydroxytetradecanoyl-CoA  (cytosol)
   Genes: UAWH01000014_1_138

20. rxn07681 (rxn07681_c0), EC 2.3.1.16, 2.3.1.9
   Acetyl-CoA + OPC6-CoA ⇌ CoA + 3-Oxo-OPC8-CoA  (cytosol)
   Genes: UAWH01000005_1_239

21. rxn07680 (rxn07680_c0), EC 1.1.1.35
   NAD + 3-Hydroxy-OPC8-CoA ⇌ H+ + NADH + 3-Oxo-OPC8-CoA  (cytosol)
   Genes: UAWH01000014_1_138

22. rxn07685 (rxn07685_c0), EC 2.3.1.16, 2.3.1.9
   Acetyl-CoA + OPC4-CoA ⇌ CoA + 3-Oxo-OPC6-CoA  (cytosol)
   Genes: UAWH01000005_1_239

23. rxn07684 (rxn07684_c0), EC 1.1.1.35
   NAD + 3-Hydroxy-OPC6-CoA ⇌ H+ + NADH + 3-Oxo-OPC6-CoA  (cytosol)
   Genes: UAWH01000014_1_138

24. rxn07689 (rxn07689_c0), EC 2.3.1.16, 2.3.1.9
   Acetyl-CoA + (+)-7-Isojasmonic acid CoA ⇌ CoA + 3-Oxo-OPC4-CoA  (cytosol)
   Genes: UAWH01000005_1_239

25. rxn07688 (rxn07688_c0), EC 1.1.1.35
   NAD + 3-Hydroxy-OPC4-CoA ⇌ H+ + NADH + 3-Oxo-OPC4-CoA  (cytosol)
   Genes: UAWH01000014_1_138

26. rxn07727 (rxn07727_c0), EC 2.3.1.16, 2.3.1.9
   Acetyl-CoA + (4Z,7Z,10Z,13Z,16Z,19Z)-Docosahexaenoyl-CoA ⇌ CoA + (6Z,9Z,12Z,15Z,18Z,21Z)-3-Oxotetracosahexa-6,9,12,15,18,21-enoyl-CoA  (cytosol)
   Genes: UAWH01000005_1_239

27. rxn07743 (rxn07743_c0), EC 2.3.1.16, 2.3.1.9
   Acetyl-CoA + (4Z,7Z,10Z,13Z,16Z)-Docosapentaenoyl-CoA ⇌ CoA + (6Z,9Z,12Z,15Z,18Z)-3-Oxotetracosapenta-6,9,12,15,18-enoyl-CoA  (cytosol)
   Genes: UAWH01000005_1_239

28. 7-methyl-3-oxo-6-octenoyl-CoA:acetyl-CoA C-acyltransferase (rxn07880_c0), EC 2.3.1.16, 2.3.1.9
   CoA + 7-Methyl-3-oxo-6-octenoyl-CoA ⇌ Acetyl-CoA + 5-Methylhex-4-enoyl-CoA  (cytosol)
   Genes: UAWH01000005_1_239

29. 3-methylcrotonyl-CoA:acetyl-CoA C-acyltransferase (rxn07884_c0), EC 2.3.1.16, 2.3.1.9
   CoA + 5-Methyl-3-oxo-4-hexenoyl-CoA ⇌ H+ + Acetyl-CoA + Dimethylacryloyl-CoA  (cytosol)
   Genes: UAWH01000005_1_239

30. 3alpha,7alpha,24-trihydroxy-5beta-cholestanoyl-CoA:NAD+ oxidoreductase (rxn03287_c0), EC 1.1.1.35
   NAD + 3alpha,7alpha,24-Trihydroxy-5beta-cholestanoyl-CoA ⇌ H+ + NADH + 3alpha,7alpha-Dihydroxy-5beta-24-oxocholestanoyl-CoA  (cytosol)
   Genes: UAWH01000014_1_138

31. acetyl-CoA C-acyltransferase, putative / 3-ketoacyl-CoA thiolase, putative (rxn03288_c0), EC 2.3.1.16, 2.3.1.9
   CoA + 3alpha,7alpha-Dihydroxy-5beta-24-oxocholestanoyl-CoA → Propionyl-CoA + Chenodeoxyglycocholoyl-CoA  (cytosol)
   Genes: UAWH01000005_1_239

32. 3alpha,7alpha,12alpha,24-tetrahydroxy-5beta-cholestanoyl-CoA:NAD+ oxidoreductase (rxn03289_c0), EC 1.1.1.35
   NAD + 3alpha,7alpha,12alpha,24-Tetrahydroxy-5beta-cholestanoyl-CoA ⇌ H+ + NADH + 3alpha,7alpha,12alpha-Trihydroxy-5beta-24-oxocholestanoyl-CoA  (cytosol)
   Genes: UAWH01000014_1_138

33. 3alpha,7alpha,12alpha,24-tetrahydroxy-5beta-cholestanoyl-CoA:NAD+ oxidoreductase (rxn15495_c0), EC 1.1.1.35
   NAD + (24R,25R)-3alpha,7alpha,12alpha,24-Tetrahydroxy-5beta-cholestan-26- oyl-CoA ⇌ H+ + NADH + 3alpha,7alpha,12alpha-Trihydroxy-5beta-24-oxocholestanoyl-CoA  (cytosol)
   Genes: UAWH01000014_1_138

34. (3S)-3-Hydroxyacyl-CoA:NAD+ oxidoreductase (rxn03860_c0), EC 1.1.1.35
   NAD + (Hydroxymethylphenyl)succinyl-CoA ⇌ H+ + NADH + Benzoylsuccinyl-CoA  (cytosol)
   Genes: UAWH01000014_1_138

35. (S)-3-hydroxyacyl-CoA:NAD+ oxidoreductase (rxn04750_c0), EC 1.1.1.35
   H+ + NADH + 3-Oxoadipyl-CoA → NAD + (3S)-3-Hydroxyadipyl-CoA  (cytosol)
   Genes: UAWH01000014_1_138

36. 3-hydroxy-5-methylhex-4-enoyl-CoA:NAD+ oxidoreductase (rxn07883_c0), EC 1.1.1.35
   NAD + 3-Hydroxy-5-methylhex-4-enoyl-CoA ⇌ H+ + NADH + 5-Methyl-3-oxo-4-hexenoyl-CoA  (cytosol)
   Genes: UAWH01000014_1_138

37. 3-hydroxyacyl-CoA dehydrogenase (3-oxooctadecanoyl-CoA) (rxn08700_c0), EC 1.1.1.35
   NAD + (S)-3-Hydroxyoctadecanoyl-CoA → H+ + NADH + 3-Oxostearoyl-CoA  (cytosol)
   Genes: UAWH01000014_1_138

38. 3-ketoacyl-CoA thiolase (rxn08767_c0), EC 2.3.1.16, 2.3.1.9
   CoA + 3-Oxostearoyl-CoA → H+ + Acetyl-CoA + Palmitoyl-CoA  (cytosol)
   Genes: UAWH01000005_1_239

39. 3-Hydroxy-2-methylpropanoate:NAD+ oxidoreductase (rxn15510_c0), EC 1.1.1.35
   NAD + (2R)-3-hydroxy-2-methylpropanoate ⇌ H+ + NADH + (2S)-2-methyl-3-oxopropanoate  (cytosol)
   Genes: UAWH01000014_1_138

Genes: UAWH01000005_1_239, UAWH01000014_1_138